SGB_006 (petemeng/metagenomics-best-practices): genome-scale metabolic model of an organism or community that the file does not name
File draft.xml.gz in the GitHub repository petemeng/metagenomics-best-practices.
gapseq version: 2.1.0; Sequence DB version: 1.5 (Bacteria, 2026-05-29)

The model has 2115 reactions, 1784 metabolites and 693 genes. Metabolites by compartment: cytosol 1606, extracellular space 164, periplasm 14.

Subsystems (reactions, genes):
- Reactions with no subsystem: 204, 138
- Exchange and demand reactions: 165, 0
- oleate beta-oxidation: 117, 14
- palmitate biosynthesis II (type II fatty acid synthase): 114, 17
- stearate biosynthesis II (bacteria and plants): 114, 17
- PWY-8279: 106, 17
- stearate biosynthesis IV: 100, 17
- fatty acid salvage: 91, 14
- heterolactic fermentation: 84, 18
- anteiso-branched-chain fatty acid biosynthesis: 83, 22
- odd iso-branched-chain fatty acid biosynthesis: 83, 22
- even iso-branched-chain fatty acid biosynthesis: 83, 22
- fatty acid elongation -- saturated: 81, 15
- palmitoleate biosynthesis I (from (5Z)-dodec-5-enoate): 81, 17
- (5Z)-dodecenoate biosynthesis II: 80, 15
- mycolate biosynthesis: 79, 17
- streptorubin B biosynthesis: 77, 15
- 8-amino-7-oxononanoate biosynthesis I: 76, 17
- gondoate biosynthesis (anaerobic): 75, 15
- oleate biosynthesis IV (anaerobic): 75, 15
- (5Z)-dodecenoate biosynthesis I: 75, 15
- cis-vaccenate biosynthesis: 71, 17
- fatty acid beta-oxidation I: 67, 5
- Bifidobacterium shunt: 64, 17
- BIFIDOSHUNT2: 63, 17
- platensimycin biosynthesis: 62, 9
- benzoyl-CoA biosynthesis: 60, 5
- 8-amino-7-oxononanoate biosynthesis IV: 59, 12
- MUC-GLYCAN DEG: 58, 6
- glycogen degradation I: 58, 6
- octane oxidation: 57, 12
- glycogen degradation II: 57, 6
- L-glutamate degradation V (via hydroxyglutarate): 56, 10
- glycolysis III (from glucose): 55, 10
- pyruvate fermentation to hexanol (engineered): 55, 6
- adipate degradation: 54, 12
- pyrimidine deoxyribonucleotides de novo biosynthesis I: 53, 14
- pyrimidine deoxyribonucleotides de novo biosynthesis III: 51, 13
- pyruvate fermentation to butanol I: 51, 9
- CDP-diacylglycerol biosynthesis I: 51, 5
- CDP-diacylglycerol biosynthesis II: 51, 5
- pyruvate fermentation to butanol II (engineered): 48, 9
- (R)- and (S)-3-hydroxybutanoate biosynthesis (engineered): 48, 6
- L-tryptophan degradation V (side chain pathway): 47, 11
- methyl ketone biosynthesis (engineered): 46, 2
- ethanol degradation II: 44, 11
- pyruvate fermentation to butanoate: 44, 5
- glutaryl-CoA degradation: 44, 6
- adipate biosynthesis: 44, 8
- PWY-8427: 44, 10
- 1,3-propanediol biosynthesis (engineered): 43, 3
- glucose and glucose-1-phosphate degradation: 42, 3
- GDP-glucose biosynthesis: 42, 3
- sucrose degradation III (sucrose invertase): 42, 2
- benzoyl-CoA degradation I (aerobic): 42, 5
- phenylacetate degradation I (aerobic): 42, 5
- cholesterol degradation to androstenedione I (cholesterol oxidase): 41, 5
- cholesterol degradation to androstenedione II (cholesterol dehydrogenase): 41, 5
- pyrimidine deoxyribonucleotides de novo biosynthesis II: 40, 11
- 2-methylpropene degradation: 40, 6
- methyl tert-butyl ether degradation: 40, 6
- trehalose degradation IV: 40, 1
- 6-gingerol analog biosynthesis (engineered): 40, 7
- palmitate biosynthesis I (type I fatty acid synthase): 40, 17
- pyruvate fermentation to isobutanol (engineered): 39, 10
- pyrimidine deoxyribonucleotides biosynthesis from CTP: 39, 12
- trehalose degradation I (low osmolarity): 39, 1
- androstenedione degradation: 38, 5
- androstenedione degradation II (anaerobic): 38, 5
- trehalose degradation II (cytosolic): 37, 0
- long chain fatty acid ester synthesis (engineered): 36, 10
- ethylmalonyl-CoA pathway: 34, 9
- CDP-diacylglycerol biosynthesis III: 34, 4
- oleate biosynthesis III (cyanobacteria): 34, 3
- PWY-8425: 33, 7
- long-chain fatty acid activation: 33, 5
- wax esters biosynthesis II: 33, 5
- UTP and CTP dephosphorylation I: 32, 9
- TCA cycle I (prokaryotic): 32, 21
- phosphatidylethanolamine biosynthesis I: 32, 2
- type I lipoteichoic acid biosynthesis (S. aureus): 31, 3
- L-isoleucine degradation I: 31, 11
- melibiose degradation: 31, 1
- tunicamycin biosynthesis: 30, 6
- 4-oxopentanoate degradation: 30, 11
- methylaspartate cycle: 30, 22
- polyhydroxybutanoate biosynthesis: 29, 6
- TCA cycle IV (2-oxoglutarate decarboxylase): 29, 23
- TCA cycle VII (acetate-producers): 29, 16
- inosine 5'-phosphate degradation: 28, 10
- adenosine nucleotides degradation II: 28, 10
- TCA cycle V (2-oxoglutarate synthase): 28, 19
- TCA cycle VI (Helicobacter): 28, 15
- 3-methylbutanol biosynthesis (engineered): 28, 8
- butanol and isobutanol biosynthesis (engineered): 27, 10
- reductive TCA cycle I: 27, 17
- partial TCA cycle (obligate autotrophs): 27, 15
- methylglyoxal degradation III: 27, 5
- guanosine nucleotides degradation III: 26, 9
- aerobic respiration I (cytochrome c): 26, 29
- L-isoleucine biosynthesis I (from threonine): 24, 11
- hypotaurine degradation: 24, 8
- aromatic biogenic amine degradation (bacteria): 24, 8
- L-valine degradation II: 24, 6
- acetylene degradation: 23, 6
- ethanolamine utilization: 23, 6
- L-lysine fermentation to acetate and butanoate: 23, 6
- limonene degradation IV (anaerobic): 23, 7
- (S)-propane-1,2-diol degradation: 23, 6
- L-isoleucine biosynthesis III: 22, 14
- pyruvate fermentation to ethanol I: 22, 4
- mevalonate pathway II (archaea): 22, 3
- isoprene biosynthesis II (engineered): 22, 3
- mevalonate pathway I: 22, 3
- pyrimidine ribonucleosides salvage I: 22, 2
- sitosterol degradation to androstenedione: 22, 3
- L-valine biosynthesis: 21, 10
- adenosine deoxyribonucleotides de novo biosynthesis II: 21, 5
- guanosine deoxyribonucleotides de novo biosynthesis II: 21, 5
- purine deoxyribonucleosides salvage: 21, 7
- acetoacetate degradation (to acetyl CoA): 21, 3
- pyruvate fermentation to acetone: 21, 3
- 2-deoxy-D-ribose degradation II: 21, 4
- reductive TCA cycle II: 21, 18
- FOLATE-SYN-GS1: 21, 22
- L-valine degradation I: 21, 13
- tRNA charging: 21, 21
- pyruvate fermentation to ethanol II: 20, 7
- pyrimidine deoxyribonucleotide phosphorylation: 20, 6
- adenine and adenosine salvage III: 20, 8
- ethanol degradation I: 20, 3
- pyruvate fermentation to ethanol III: 20, 3
- isopropanol biosynthesis (engineered): 20, 3
- TCA cycle VIII (Chlamydia): 20, 18
- L-methionine biosynthesis I: 20, 12
- L-isoleucine biosynthesis II: 19, 15
- guanine and guanosine salvage II: 19, 3
- L-tyrosine degradation V (Stickland reaction): 19, 3
- ethylbenzene degradation (anaerobic): 19, 3
- 4-ethylphenol degradation (anaerobic): 19, 3
- Fe(II) oxidation: 19, 22
- L-isoleucine biosynthesis IV: 18, 12
- NAD salvage pathway III (to nicotinamide riboside): 18, 9
- guanine and guanosine salvage: 18, 7
- glycolysis I (from glucose 6-phosphate): 18, 10
- (S)-lactate fermentation to propanoate, acetate and hydrogen: 18, 21
- L-phenylalanine degradation VI (Stickland reaction): 18, 3
- L-tyrosine degradation I: 18, 5
- pyrimidine deoxyribonucleotides dephosphorylation: 17, 3
- UTP and CTP de novo biosynthesis: 17, 5
- guanosine deoxyribonucleotides de novo biosynthesis I: 17, 4
- adenosine deoxyribonucleotides de novo biosynthesis: 17, 4
- PWY-8440: 17, 10
- palmitoleate biosynthesis III (cyanobacteria): 17, 2
- ppGpp biosynthesis: 16, 7
- guanosine ribonucleotides de novo biosynthesis: 16, 5
- Entner-Doudoroff pathway III (semi-phosphorylative): 16, 9
- gluconeogenesis I: 16, 17
- PWY-8017-2: 16, 3
- L-tryptophan degradation IV (via indole-3-lactate): 16, 3
- beta-alanine biosynthesis II: 16, 10
- N10-formyl-tetrahydrofolate biosynthesis: 16, 19
- purine ribonucleosides degradation: 16, 9
- peptidoglycan recycling I: 15, 9
- alpha-tomatine degradation: 15, 2
- NAD phosphorylation and dephosphorylation: 15, 9
- CMP phosphorylation: 15, 4
- adenine and adenosine salvage I: 15, 7
- glycolysis IV (plant cytosol): 15, 10
- adenine and adenosine salvage V: 15, 7
- ubiquinol-8 biosynthesis (eukaryotic): 15, 4
- ubiquinol-8 biosynthesis (prokaryotic): 15, 6
- NADH to cytochrome bd oxidase electron transfer I: 15, 15
- NADH to cytochrome bo oxidase electron transfer I: 15, 16
- EXC-STARCH-N27: 14, 5
- glycolysis II (from fructose 6-phosphate): 14, 9
- gallate degradation III (anaerobic): 14, 5
- L-glutamate degradation XI (reductive Stickland reaction): 14, 5
- PEPTIDOGLYCANSYN-PWY2: 14, 12
- sucrose degradation II (sucrose synthase): 14, 5
- D-galactose degradation I (Leloir pathway): 14, 9
- glyoxylate cycle: 14, 6
- L-phenylalanine biosynthesis I: 14, 5
- L-tyrosine biosynthesis I: 14, 8
- propanoyl-CoA degradation II: 14, 6
- methylerythritol phosphate pathway I: 14, 7
- methylerythritol phosphate pathway II: 14, 7
- cardiolipin biosynthesis I: 14, 1
- cardiolipin biosynthesis III: 14, 1
- 2-oxoglutarate decarboxylation to succinyl-CoA: 13, 5
- pyridoxal 5'-phosphate biosynthesis I: 13, 9
- incomplete reductive TCA cycle: 13, 14
- PWY-8086-GS: 13, 17
- sucrose degradation IV (sucrose phosphorylase): 13, 5
- starch biosynthesis: 13, 7
- xanthine and xanthosine salvage: 13, 7
- purine deoxyribonucleosides degradation I: 13, 6
- pyrimidine deoxyribonucleosides degradation: 13, 7
- ubiquinol-9 biosynthesis (prokaryotic): 13, 4
- pyrimidine deoxyribonucleosides salvage: 12, 4
- 2-oxoisovalerate decarboxylation to isobutanoyl-CoA: 12, 5
- UDP-N-acetylmuramoyl-pentapeptide biosynthesis II (lysine-containing): 12, 10
- formaldehyde assimilation I (serine pathway): 12, 8
- L-phenylalanine degradation II (anaerobic): 12, 9
- L-tyrosine degradation II: 12, 2
- 4-hydroxyphenylpyruvate biosynthesis: 12, 2
- L-tyrosine degradation IV (to 4-methylphenol): 12, 2
- muropeptide degradation: 12, 3
- salinosporamide A biosynthesis: 12, 8
- fluoroacetate and fluorothreonine biosynthesis: 12, 7
- ubiquinol-7 biosynthesis (prokaryotic): 12, 3
- ubiquinol-10 biosynthesis (prokaryotic): 12, 3
- pyruvate decarboxylation to acetyl CoA: 11, 8
- purine nucleobases degradation II (anaerobic): 11, 10
- pyruvate fermentation to propanoate I: 11, 13
- UMP biosynthesis I: 11, 7
- L-leucine biosynthesis: 11, 8
- L-leucine degradation I: 11, 12
- mandelate degradation I: 11, 7
- 2,5-xylenol and 3,5-xylenol degradation: 11, 11
- fatty acid biosynthesis initiation I: 11, 11
- pyruvate fermentation to (R)-acetoin I: 10, 6
- flavin biosynthesis I (bacteria and plants): 10, 8
- S-adenosyl-L-methionine salvage I: 10, 5
- PWY-6151-GS: 10, 5
- SO4ASSIM-PWY2: 10, 9
- glycine cleavage: 10, 6
- 4-aminobutanoate degradation V: 10, 4
- UDP-N-acetylmuramoyl-pentapeptide biosynthesis I (meso-diaminopimelate containing): 10, 10
- L-lysine biosynthesis I: 10, 11
- succinate fermentation to butanoate: 10, 3
- tetrahydrofolate biosynthesis: 10, 15
- folate transformations I: 10, 7
- glycogen biosynthesis III (from alpha-maltose 1-phosphate): 10, 5
- m-cresol degradation: 10, 9
- di-trans,poly-cis-undecaprenyl phosphate biosynthesis: 10, 2
- peptidoglycan recycling II: 9, 4
- adenine salvage: 9, 2
- L-threonine degradation I: 9, 5
- reductive glycine pathway of autotrophic CO2 fixation: 9, 7
- L-proline biosynthesis I: 9, 6
- indole-3-acetate biosynthesis VI (bacteria): 9, 2
- acrylate degradation: 9, 6
- Calvin-Benson-Bassham cycle: 9, 10
- inosine-5'-phosphate biosynthesis I: 9, 5
- LNT-DEGRADATION: 9, 3
- 1,3-dimethylbenzene degradation to 3-methylbenzoate: 9, 5
- 1,4-dimethylbenzene degradation to 4-methylbenzoate: 9, 5
- pyruvate fermentation to (S)-acetoin: 8, 6
- protocatechuate degradation I (meta-cleavage pathway): 8, 12
- chitin degradation II (Vibrio): 8, 2
- chitin degradation III (Serratia): 8, 2
- UTP and CTP dephosphorylation II: 8, 5
- NAD phosphorylation and transhydrogenation: 8, 3
- NAD de novo biosynthesis I (from aspartate): 8, 5
- cis-genanyl-CoA degradation: 8, 9
- L-proline degradation I: 8, 4
- ammonia assimilation cycle III: 8, 8
- L-arginine biosynthesis I (via L-ornithine): 8, 8
- L-arginine biosynthesis II (acetyl cycle): 8, 8
- heme b biosynthesis I (aerobic): 8, 3
- L-glutamate degradation II: 8, 6
- UMP biosynthesis II: 8, 7
- UDP-N-acetylmuramoyl-pentapeptide biosynthesis III (meso-diaminopimelate containing): 8, 6
- photorespiration II: 8, 6
- formaldehyde oxidation I: 8, 3
- glucosylglycerol biosynthesis: 8, 5
- glycogen biosynthesis I (from ADP-D-Glucose): 8, 5
- 3-chlorotoluene degradation II: 8, 5
- toluene degradation to benzoate: 8, 5
- pyrimidine ribonucleosides degradation: 8, 7
- succinate to cytochrome bo oxidase electron transfer: 8, 11
- succinate to cytochrome bd oxidase electron transfer: 8, 10
- succinate to chytochrome c oxidase via cytochrome c6: 8, 14
- succinate to cytochrome c oxidase via plastocyanin: 8, 14
- pyruvate fermentation to (R)-acetoin II: 7, 4
- methylgallate degradation: 7, 6
- 3-hydroxypropanoate cycle: 7, 8
- ethylene biosynthesis II (microbes): 7, 3
- L-arginine biosynthesis III (via N-acetyl-L-citrulline): 7, 7
- UDP-alpha-D-glucose biosynthesis I: 7, 4
- L-aspartate degradation I: 7, 2
- L-aspartate biosynthesis: 7, 2
- sulfolactate degradation III: 7, 2
- (R)-cysteate degradation: 7, 2
- 2-methylcitrate cycle II: 7, 7
- 2-methylcitrate cycle I: 7, 7
- L-lysine biosynthesis II: 7, 8
- L-lysine biosynthesis VI: 7, 8
- THRBIOSYN-GS: 7, 6
- PWY1ZNC-1: 7, 5
- UMP biosynthesis III: 7, 6
- L-lysine biosynthesis V: 7, 2
- UDP-N-acetyl-D-glucosamine biosynthesis I: 7, 4
- L-cysteine degradation II: 7, 9
- S-(6-hydroxy-4-methylhexan-4-yl)-L-cysteinylglycine degradation: 7, 9
- folate polyglutamylation: 7, 3
- myo-inositol biosynthesis: 7, 1
- phosphopantothenate biosynthesis I: 7, 5
- PWY-8187: 7, 3
- D-phenylglycine degradation: 7, 3
- 3,8-divinyl-chlorophyllide a biosynthesis I (aerobic, light-dependent): 7, 2
- 3,8-divinyl-chlorophyllide a biosynthesis III (aerobic, light independent): 7, 2
- lipid IVA biosynthesis: 7, 6
- bacterial bioluminescence: 7, 2
- formate to nitrite electron transfer: 7, 5
- NADH to fumarate electron transfer: 7, 7
- hydrogen to fumarate electron transfer: 7, 7
- glycerol-3-phosphate to fumarate electron transfer: 7, 7
- succinate to plastoquinol oxidase: 7, 7
- (aminomethyl)phosphonate degradation: 6, 3
- glyphosate degradation III: 6, 3
- NAD salvage pathway II (PNC IV cycle): 6, 6
- PWY-8148: 6, 1
- adenine and adenosine salvage II: 6, 3
- autoinducer AI-2 biosynthesis I: 6, 2
- autoinducer AI-2 biosynthesis II (Vibrio): 6, 2
- lactate fermentation to acetate, CO2 and hydrogen (Desulfovibrionales): 6, 9
- 2'-deoxy-alpha-D-ribose 1-phosphate degradation: 6, 5
- L-isoleucine biosynthesis V: 6, 5
- L-arginine degradation I (arginase pathway): 6, 3
- L-asparagine biosynthesis III (tRNA-dependent): 6, 5
- L-alanine degradation I: 6, 4
- ansatrienin biosynthesis: 6, 4
- PWY-8072: 6, 4
- 6-hydroxymethyl-dihydropterin diphosphate biosynthesis I: 6, 1
- L-lysine biosynthesis III: 6, 7
- L-lysine degradation X: 6, 13
- L-lysine degradation I: 6, 13
- crotonyl-CoA/ethylmalonyl-CoA/hydroxybutyryl-CoA cycle (engineered): 6, 1
- formaldehyde oxidation II (glutathione-dependent): 6, 2
- L-ornithine degradation II (Stickland reaction): 6, 5
- L-cysteine biosynthesis I: 6, 6
- coenzyme B biosynthesis: 6, 1
- ethylene glycol biosynthesis (engineered): 6, 5
- L-cysteine biosynthesis III (from L-homocysteine): 6, 9
- 1,2-propanediol biosynthesis from lactate (engineered): 6, 4
- dTDP-L-rhamnose biosynthesis: 6, 4
- L-histidine biosynthesis: 6, 10
- IMPSYN-HIGH-HCO3: 6, 4
- L-leucine degradation IV (Stickland reaction): 6, 4
- L-arginine degradation VI (arginase 2 pathway): 6, 2
- ethylene glycol degradation: 6, 5
- chorismate biosynthesis from 3-dehydroquinate: 6, 4
- 2-carboxy-1,4-naphthoquinol biosynthesis: 6, 4
- pinoresinol degradation: 6, 7
- lipid IVA biosynthesis (P. putida): 6, 6
- lipid IVA biosynthesis (P. gingivalis): 6, 6
- lipid IVA biosynthesis (generic): 6, 6
- lipid IVA biosynthesis (Vibrio cholerae serogroup O1 El Tor): 6, 6
- lipid IVA biosynthesis (H. pylori): 6, 6
- adenosylcobinamide-GDP biosynthesis from cobyrinate a,c-diamide: 6, 2
- thiazole component of thiamine diphosphate biosynthesis I: 6, 5
- THIAZOLE-SYN-GS1: 6, 5
- nitrate reduction X (dissimilatory, periplasmic): 6, 4
- acyl-[acyl-carrier protein] thioesterase pathway: 6, 2
- palmitoleate biosynthesis II (plants and bacteria): 6, 2
- mycobacterial sulfolipid biosynthesis: 6, 2
- superoxide radicals degradation: 5, 4
- NAD salvage pathway I (PNC VI cycle): 5, 5
- phosphate acquisition: 5, 6
- adenosine ribonucleotides de novo biosynthesis: 5, 4
- coenzyme A biosynthesis I (prokaryotic): 5, 3
- glyoxylate assimilation: 5, 7
- NAD de novo biosynthesis IV (anaerobic): 5, 3
- NAD de novo biosynthesis III: 5, 3
- glycine betaine degradation I: 5, 3
- L-glutamate biosynthesis I: 5, 7
- glutaminyl-tRNAgln biosynthesis via transamidation: 5, 5
- pyridoxal 5'-phosphate salvage I: 5, 2
- heme b biosynthesis V (aerobic): 5, 3
- purine nucleobases degradation I (anaerobic): 5, 7
- L-arginine degradation II (AST pathway): 5, 4
- erythro-tetrahydrobiopterin biosynthesis I: 5, 1
- preQ0 biosynthesis: 5, 1
- threo-tetrahydrobiopterin biosynthesis: 5, 1
- 6-hydroxymethyl-dihydropterin diphosphate biosynthesis IV (Plasmodium): 5, 1
- tetrahydromonapterin biosynthesis: 5, 1
- toxoflavin biosynthesis: 5, 3
- L-lysine degradation V: 5, 4
- vancomycin resistance II: 5, 4
- staphyloferrin A biosynthesis: 5, 4
- staphylopine biosynthesis: 5, 4
- PWY-8140: 5, 4
- L-cysteine biosynthesis VII (from S-sulfo-L-cysteine): 5, 3
- L-methionine degradation II: 5, 9
- beta-alanine degradation II: 5, 2
- erythritol biosynthesis I: 5, 4
- GDP-mannose biosynthesis: 5, 2
- 1,5-anhydrofructose degradation: 5, 1
- pentose phosphate pathway (oxidative branch) I: 5, 2
- uracil degradation I (reductive): 5, 1
- thymine degradation: 5, 1
- acrylate degradation II: 5, 5
- LWP-GS: 5, 3
- streptomycin biosynthesis: 5, 3
- CDP-6-deoxy-D-gulose biosynthesis: 5, 3
- diethylphosphate degradation: 5, 6
- pentose phosphate pathway (non-oxidative branch): 5, 4
- formaldehyde assimilation II (assimilatory RuMP Cycle): 5, 4
- 5-aminoimidazole ribonucleotide biosynthesis I: 5, 4
- 5-aminoimidazole ribonucleotide biosynthesis II: 5, 4
- pyrimidine ribonucleosides salvage II: 5, 4
- PHLOROGLUCINOL-DEG-PWY: 5, 2
- chitin derivatives degradation: 5, 2
- 4-nitrotoluene degradation I: 5, 8
- p-cymene degradation to p-cumate: 5, 8
- (-)-dehydrodiconiferyl alcohol degradation: 5, 8
- tetrahydropteridine recycling: 5, 1
- fatty acid beta-oxidation III (unsaturated, odd number): 5, 2
- lipid IVA biosynthesis (2,3-diamino-2,3-dideoxy-D-glucopyranose-containing): 5, 5
- adenosylcobalamin salvage from cobalamin: 5, 1
- adenosylcobinamide-GDP salvage from cobinamide I: 5, 1
- adenosylcobinamideGDP salvage from cobinamide II: 5, 1
- thiazole component of thiamine diphosphate biosynthesis II: 5, 4
- nitrate reduction IV (dissimilatory): 5, 3
- mycobactin biosynthesis: 5, 5
- peptidoglycan maturation (meso-diaminopimelate containing): 5, 4
- PWY2: 4, 3
- tetrapyrrole biosynthesis I (from glutamate): 4, 5
- choline degradation II: 4, 1
- NAD biosynthesis from 2-amino-3-carboxymuconate semialdehyde: 4, 2
- urea cycle: 4, 4
- S-adenosyl-L-methionine cycle II: 4, 3
- S-methyl-5'-thioadenosine degradation I: 4, 1
- 5'-deoxyadenosine degradation II: 4, 1
- S-methyl-5'-thioadenosine degradation IV: 4, 1
- pyruvate fermentation to acetate II: 4, 5
- L-carnitine degradation III: 4, 10
- glycine betaine degradation III: 4, 2
- L-threonine degradation IV: 4, 2
- 2-deoxy-D-ribose degradation I: 4, 2
- ammonia assimilation cycle II: 4, 4
- L-aspartate degradation II (aerobic): 4, 5
- L-aspartate degradation III (anaerobic): 4, 5
- L-asparagine degradation I: 4, 4
- L-glutamine degradation I: 4, 4
- L-ornithine biosynthesis I: 4, 5
- D-xylose degradation V: 4, 9
- heme b biosynthesis II (oxygen-independent): 4, 3
- itaconate degradation: 4, 2
- D-xylose degradation IV: 4, 3
- L-homoserine biosynthesis: 4, 4
- sulfate activation for sulfonation: 4, 3
- assimilatory sulfate reduction III: 4, 6
- ARGSYN-SUCC-PWY: 4, 4
- L-arginine biosynthesis IV (archaebacteria): 4, 4
- dimethyl sulfide biosynthesis from methionine: 4, 9
- L-phenylalanine biosynthesis II: 4, 5
- coumarins biosynthesis (engineered): 4, 5
- 4-aminobutanoate degradation III: 4, 6
- sucrose biosynthesis III: 4, 1
- putrescine degradation V: 4, 9
- formaldehyde oxidation VII (THF pathway): 4, 2
- anthranilate degradation II (aerobic): 4, 2
- pentose phosphate pathway (non-oxidative branch) II: 4, 3
- 4-deoxy-L-threo-hex-4-enopyranuronate degradation: 4, 4
- 3,6-anhydro-alpha-L-galactopyranose degradation: 4, 4
- biotin-carboxyl carrier protein assembly: 4, 3
- bisabolene biosynthesis (engineered): 4, 1
- 4-hydroxymandelate degradation: 4, 6
- vitamin E biosynthesis (tocopherols): 4, 2
- CMP-3-deoxy-D-manno-octulosonate biosynthesis: 4, 2
- tetrahydrofolate biosynthesis II: 4, 2
- FUCDEGRA-NP: 4, 1
- L-lactaldehyde degradation (anaerobic): 4, 1
- glycine betaine biosynthesis I (Gram-negative bacteria): 4, 7
- choline degradation I: 4, 7
- 4-nitrophenol degradation I: 4, 7
- 4-hydroxyacetophenone degradation: 4, 7
- zymosterol biosynthesis: 4, 1
- ADP-L-glycero-beta-D-manno-heptose biosynthesis: 4, 3
- putrescine degradation II: 4, 10
- heptadecane biosynthesis: 4, 1
- alkane biosynthesis I: 4, 1
- ISOBILE-BIOSYN: 4, 1
- bile acids 3-O-epimerization: 4, 1
- gallate degradation II: 3, 2
- gallate degradation I: 3, 2
- fructan biosynthesis: 3, 1
- oleandomycin activation/inactivation: 3, 6
- ATP biosynthesis: 3, 3
- ethylene biosynthesis III (microbes): 3, 3
- polyphosphate metabolism: 3, 4
- lactate biosynthesis (archaea): 3, 6
- acetate and ATP formation from acetyl-CoA I: 3, 3
- tetracenomycin C biosynthesis: 3, 5
- curacin A biosynthesis: 3, 5
- PWY-8328: 3, 2
- acetate conversion to acetyl-CoA: 3, 2
- L-alanine degradation II (to D-lactate): 3, 3
- L-glutamine biosynthesis I: 3, 1
- mycolyl-arabinogalactan-peptidoglycan complex biosynthesis: 3, 3